SRR9222089.asm1 (Gibbons-Lab/2021_microbiome_course_data): Vitamin B12 and protoheme metabolism
Organism: an organism or community that the file does not name
3 reactions and 2 genes.
The model file names no subsystems; reactions are grouped by the subsystem or pathway that their identifiers have in BiGG, VMH, KEGG or MetaCyc, so a group may be only a fragment of its pathway.

- Adenosyl cobinamide + GTP ⇌ Adenosyl cobinamide phosphate + GDP + H+ in the cytosol. GDOCBIK, encoded by k141_575_4.
- S-Adenosyl-L-methionine + 7 H+ + Uroporphyrinogen III → S-Adenosyl-L-homocysteine + Precorrin-1 in the cytosol. SAMU3, encoded by k141_589_92.
- S-Adenosyl-L-methionine + Precorrin-1 → S-Adenosyl-L-homocysteine + Dihydrosirohydrochlorin + 8 H+ in the cytosol. ALMPC, encoded by k141_589_92.

Genes: k141_589_92, k141_575_4